One subsystem of EMBL GEMs Mesorhizobium ciceri ca181, a genome-scale metabolic model of Mesorhizobium ciceri ca181: 16 reactions and 22 genes.
The model file names no subsystems; reactions are grouped by the subsystem or pathway that their identifiers have in BiGG, VMH, KEGG or MetaCyc, so a group may be only a fragment of its pathway.

reaction | equation | compartment | EC | gene rule | PMID
Allantoate amidinohydrolase  reversible | Allantoate + H2O ⇌ (-)-Ureidoglycolate + Urea | cytosol | 3.5.3.4 | - | -
Phosphoribosylpyrophosphate synthetase | ATP + Alpha-D-Ribose 5-phosphate ⇌ AMP + H+ + 5-Phospho-alpha-D-ribose 1-diphosphate | cytosol | 2.7.6.1 | WP_029349959.1 | -
ATP phosphoribosyltransferase | ATP + 5-Phospho-alpha-D-ribose 1-diphosphate → Diphosphate + 1-(5-Phosphoribosyl)-ATP | cytosol | 2.4.2.17 | WP_029348366.1 | -
Phosphoribosyl-ATP pyrophosphatase | H2O + 1-(5-Phosphoribosyl)-ATP → H+ + Diphosphate + 1-(5-Phosphoribosyl)-AMP | cytosol | 3.6.1.31 | WP_029347429.1 or WP_029353096.1 | -
Phosphoribosyl-AMP cyclohydrolase | H2O + 1-(5-Phosphoribosyl)-AMP → 1-(5-Phosphoribosyl)-5-[(5-phosphoribosylamino)methylideneamino]imidazole-4-carboxamide | cytosol | 3.5.4.19 | WP_029353096.1 | -
1-(5-phosphoribosyl)-5-[(5-phosphoribosylamino)methylideneamino)imidazole-4-carboxamide isomerase | 1-(5-Phosphoribosyl)-5-[(5-phosphoribosylamino)methylideneamino]imidazole-4-carboxamide ⇌ 5-[(5-phospho-1-deoxyribulos-1-ylamino)methylideneamino]-1-(5-phosphoribosyl)imidazole-4-carboxamide | cytosol | 5.3.1.16 | WP_029347423.1 or WP_036267198.1 | -
Imidazole-glycerol-3-phosphate synthase | L-Glutamine + 5-[(5-phospho-1-deoxyribulos-1-ylamino)methylideneamino]-1-(5-phosphoribosyl)imidazole-4-carboxamide → 5-Amino-1-(5-Phospho-D-ribosyl)imidazole-4-carboxamide + D-erythro-1-(Imidazol-4-yl)glycerol 3-phosphate + L-Glutamate + H+ | cytosol | 4.1.3.- | WP_029347420.1 and WP_029347427.1 | -
Imidazoleglycerol-phosphate dehydratase | D-erythro-1-(Imidazol-4-yl)glycerol 3-phosphate → H2O + 3-(Imidazol-4-yl)-2-oxopropyl phosphate | cytosol | 4.2.1.19 | WP_029347418.1 | -
Histidinol-phosphate transaminase | L-Glutamate + 3-(Imidazol-4-yl)-2-oxopropyl phosphate → 2-Oxoglutarate + L-Histidinol phosphate | cytosol | 2.6.1.9 | WP_029348621.1 or WP_029354531.1 or WP_084831564.1 | -
Histidinol-phosphatase | H2O + L-Histidinol phosphate → L-Histidinol + Phosphate | cytosol | 3.1.3.15 | WP_029347418.1 or WP_029350258.1 | -
Histidinol dehydrogenase | H2O + L-Histidinol + 2 Nicotinamide adenine dinucleotide → 3 H+ + L-Histidine + 2 Nicotinamide adenine dinucleotide - reduced | cytosol | 1.1.1.23 | WP_029348510.1 or WP_029355928.1 or WP_029356462.1 | -
Histidase r | L-Histidine → Ammonium + Urocanate | cytosol | 4.3.1.3 | WP_029353142.1 or WP_029354025.1 | -
Urocanase | H2O + Urocanate → 4-Imidazolone-5-propanoate | cytosol | 4.2.1.49 | WP_029354021.1 | -
Imidazolonepropionase | H2O + 4-Imidazolone-5-propanoate → H+ + N-Formimidoyl-L-glutamate | cytosol | 3.5.2.7 | WP_029354026.1 | -
FORGLUIH | 2 H+ + H2O + N-Formimidoyl-L-glutamate → Ammonia + N-Formyl-L-glutamate | cytosol | 3.5.3.13 | WP_029354028.1 | -
N-Formyl-L-glutamate amidohydrolase | H2O + N-Formyl-L-glutamate → Formate + L-Glutamate + 2 H+ | cytosol | 3.5.1.68 | WP_036267392.1 | -

Genes: WP_029348366.1, WP_029354028.1, WP_029353142.1, WP_029354025.1, WP_029348510.1, WP_029355928.1, WP_029356462.1, WP_029347418.1, WP_029350258.1, WP_029348621.1, WP_029354531.1, WP_084831564.1, WP_029347420.1, WP_029347427.1, WP_029354026.1, WP_036267392.1, WP_029353096.1, WP_029347429.1, WP_029347423.1, WP_036267198.1, WP_029349959.1, WP_029354021.1

Subsystem: Histidine metabolism